Pathway: Metabolic pathways - Ctenopharyngodon idella (grass carp) (part 7 of 13)
KEGG pathway cide01100
Organism: Ctenopharyngodon idella (grass carp) (Eukaryotes > Animals > Fishes > Cypriniformes)
Derived from the reference map by orthology, which does not show that the pathway is active here.

Further reactions:
- Acetate <=> Acetyl-CoA. ATP + Acetate + CoA <=> AMP + Diphosphate + Acetyl-CoA (R00235, EC 6.2.1.1). Catalysed by acetyl-CoA synthetase: acss1 (127498950), acss2 (127504995), acss2l (127507092).
- L-Gulonate <=> L-Gulono-1,4-lactone. L-Gulono-1,4-lactone + H2O <=> L-Gulonate (R02933, EC 3.1.1.17). Catalysed by gluconolactonase: rgn (127514421).
- 2-Oxo-3-hydroxy-4-phosphobutanoate <=> O-Phospho-4-hydroxy-L-threonine. O-Phospho-4-hydroxy-L-threonine + 2-Oxoglutarate <=> 2-Oxo-3-hydroxy-4-phosphobutanoate + L-Glutamate (R05085, EC 2.6.1.52). Catalysed by phosphoserine aminotransferase: psat1.
- Pyridoxine phosphate <=> Pyridoxal phosphate. Pyridoxine phosphate + Oxygen <=> Hydrogen peroxide + Pyridoxal phosphate (R00278, EC 1.4.3.5). Catalysed by pyridoxamine 5'-phosphate oxidase: pnpo (127523618).
- Thiamin monophosphate <=> Thiamine. Thiamin monophosphate + H2O <=> Thiamine + Orthophosphate (R02135, EC 3.1.3.1, 3.1.3.2). Catalysed by alkaline phosphatase: 127495080, 127495177, alpi.2, 127521911, alpl; low molecular weight phosphotyrosine protein phosphatase: acp1 (127505318).
- Thiamine <=> Thiamin diphosphate. ATP + Thiamine <=> AMP + Thiamin diphosphate (R00619, EC 2.7.6.2). Catalysed by thiamine pyrophosphokinase: tpk1 (127505876).
- L-Tryptophan <=> Tryptamine. L-Tryptophan <=> Tryptamine + CO2 (R00685, EC 4.1.1.105, 4.1.1.28). Catalysed by aromatic-L-amino-acid/L-tryptophan decarboxylase: ddc.
- 2-trans,6-trans-Farnesal <=> Farnesoic acid. 2-trans,6-trans-Farnesal + NAD+ + H2O <=> Farnesoic acid + NADH + H+ (R08146, EC 1.2.1.3). Catalysed by aldehyde dehydrogenase (NAD+): aldh3a2a, aldh3a1, aldh3a2b, aldh16a1, 127513243.
- L-Threonine <=> 2-Oxobutanoate. L-Threonine <=> 2-Oxobutanoate + Ammonia (R00996, EC 4.3.1.19). Catalysed by threonine dehydratase: 127525240; L-serine/L-threonine ammonia-lyase: sdsl.
- L-Tyrosine <=> Tyramine. L-Tyrosine <=> Tyramine + CO2 (R00736, EC 4.1.1.28). Catalysed by aromatic-L-amino-acid/L-tryptophan decarboxylase: ddc.
- Ammonia <=> L-Glutamine. ATP + L-Glutamate + Ammonia <=> ADP + Orthophosphate + L-Glutamine (R00253, EC 6.3.1.2). Catalysed by glutamine synthetase: glula (127499809), 127504324, glulb (127514534).
- (2R)-3-Sulfolactate <=> 3-Sulfopyruvate. (2R)-3-Sulfolactate + NAD+ <=> 3-Sulfopyruvate + NADH + H+ (R07136, EC 1.1.1.37). Catalysed by malate dehydrogenase: mdh1ab, mdh1aa; malate dehydrogenase: mdh2.
- N-Acetylornithine <=> L-Ornithine. N-Acetylornithine + H2O <=> Acetate + L-Ornithine (R00669, EC 3.5.1.14). Catalysed by aminoacylase: acy1 (127521970).
- L-Aspartate <=> beta-Alanine. L-Aspartate <=> beta-Alanine + CO2 (R00489, EC 4.1.1.11, 4.1.1.15). Catalysed by glutamate decarboxylase: gad3, gad2, gad1b, gad1a; sulfinoalanine decarboxylase / aspartate 1-decarboxylase: csad (127505440).
- Acetoacetate <=> (R)-3-Hydroxybutanoate. (R)-3-Hydroxybutanoate + NAD+ <=> Acetoacetate + NADH + H+ (R01361, EC 1.1.1.30). Catalysed by 3-hydroxybutyrate dehydrogenase: bdh1 (127506325).
- Spermine <=> 3-Aminopropanal. Spermine + Oxygen + H2O <=> Spermidine + 3-Aminopropanal + Hydrogen peroxide (R09076, EC 1.5.3.16). Catalysed by spermine oxidase: smox (127511153), paox1 (127516963).
- 3-Aminopropanal <=> beta-Alanine. 3-Aminopropanal + NAD+ + H2O <=> beta-Alanine + NADH + H+ (R00904, EC 1.2.1.3, 1.2.1.5). Catalysed by aldehyde dehydrogenase (NAD+): aldh3a2a, aldh3a1, aldh3a2b, aldh16a1, 127513243; aldehyde dehydrogenase (NAD(P)+): aldh3b1 (127509335), aldh3b4 (127512769); aldehyde dehydrogenase family 9 member A1: aldh9a1b, aldh9a1a.1; aldehyde dehydrogenase family 7 member A1: aldh7a1.
- dTDP-glucose <=> dTDP-4-oxo-6-deoxy-D-glucose. dTDP-glucose <=> dTDP-4-oxo-6-deoxy-D-glucose + H2O (R06513, EC 4.2.1.46). Catalysed by dTDP-glucose 4,6-dehydratase: 127514263.
- N-Acetyl-alpha-D-galactosamine 1-phosphate <=> UDP-N-acetyl-D-galactosamine. UTP + N-Acetyl-alpha-D-galactosamine 1-phosphate <=> Diphosphate + UDP-N-acetyl-D-galactosamine (R10183, EC 2.7.7.83). Catalysed by UDP-N-acetylglucosamine/UDP-N-acetylgalactosamine diphosphorylase: uap1l1, uap1.
- Glycerone <=> Glycerone phosphate. ATP + Glycerone <=> ADP + Glycerone phosphate (R01011, EC 2.7.1.29). Catalysed by triose/dihydroxyacetone kinase / FAD-AMP lyase (cyclizing): tkfc (127515564).
- (S)-Malate <=> Pyruvate + CO2. (S)-Malate + NADP+ <=> Pyruvate + CO2 + NADPH + H+ (R00216, EC 1.1.1.40). Catalysed by malate dehydrogenase (oxaloacetate-decarboxylating)(NADP+): me3 (127518502).
- Sulfate <=> Adenylyl sulfate. ATP + Sulfate <=> Diphosphate + Adenylyl sulfate (R00529, EC 2.7.7.4). Catalysed by 3'-phosphoadenosine 5'-phosphosulfate synthase: papss2a (127498493), papss1 (127515712), papss2b (127523374).
- Adenylyl sulfate <=> 3'-Phosphoadenylyl sulfate. ATP + Adenylyl sulfate <=> ADP + 3'-Phosphoadenylyl sulfate (R00509, EC 2.7.1.25). Catalysed by 3'-phosphoadenosine 5'-phosphosulfate synthase: papss2a, papss1, papss2b.
- 2,5-Dioxopentanoate <=> 2-Oxoglutarate. 2,5-Dioxopentanoate + NADP+ + H2O <=> 2-Oxoglutarate + NADPH + H+ (R00264, EC 1.2.1.3). Catalysed by aldehyde dehydrogenase (NAD+): aldh3a2a, aldh3a1, aldh3a2b, aldh16a1, 127513243.
- L-Ornithine <=> L-Glutamate 5-semialdehyde. L-Ornithine + 2-Oxoglutarate <=> L-Glutamate 5-semialdehyde + L-Glutamate (R00667, EC 2.6.1.13). Catalysed by ornithine--oxo-acid transaminase: oat (127523286).
- Phenylpyruvate <=> L-Phenylalanine. L-Phenylalanine + 2-Oxoglutarate <=> Phenylpyruvate + L-Glutamate (R00694, EC 2.6.1.1, 2.6.1.5). Catalysed by tyrosine aminotransferase: tat; aspartate aminotransferase, cytoplasmic: got1l1, got1; aspartate aminotransferase, mitochondrial: got2a, got2b.
- L-Glutamate 5-semialdehyde <=> L-Glutamate. L-Glutamate 5-semialdehyde + NADP+ + H2O <=> L-Glutamate + NADPH + H+ (R13148, EC 1.2.1.88). Catalysed by 1-pyrroline-5-carboxylate dehydrogenase: aldh4a1 (127522753).
- D-Mannose 6-phosphate <=> 3-Deoxy-D-glycero-D-galacto-non-2-ulopyranosonate 9-phosphate. Phosphoenolpyruvate + D-Mannose 6-phosphate + H2O <=> 3-Deoxy-D-glycero-D-galacto-non-2-ulopyranosonate 9-phosphate + Orthophosphate (R11439, EC 2.5.1.132). Catalysed by sialic acid synthase: 127507296, nansa.
- 3-Deoxy-D-glycero-D-galacto-non-2-ulopyranosonate <=> CMP-3-deoxy-D-glycero-D-galacto-non-2-ulopyranosonate. CTP + 3-Deoxy-D-glycero-D-galacto-non-2-ulopyranosonate <=> Diphosphate + CMP-3-deoxy-D-glycero-D-galacto-non-2-ulopyranosonate (R11441, EC 2.7.7.92). Catalysed by N-acylneuraminate/3-deoxy-D-glycero-D-galacto-nononate cytidylyltransferase: cmasb.
- UDP-glucuronate <=> UDP-D-xylose. UDP-glucuronate <=> UDP-D-xylose + CO2 (R01384, EC 4.1.1.35). Catalysed by UDP-glucuronate decarboxylase: uxs1 (127518867).
- N-Acetyl-D-glucosamine <=> N-Acetyl-D-glucosamine 6-phosphate. ATP + N-Acetyl-D-glucosamine <=> ADP + N-Acetyl-D-glucosamine 6-phosphate (R01201, EC 2.7.1.59). Catalysed by N-acetylglucosamine kinase: nagk (127515688).
- L-Ornithine <=> Putrescine. L-Ornithine <=> Putrescine + CO2 (R00670, EC 4.1.1.17). Catalysed by ornithine decarboxylase: odc1 (127498711).
- Hexadecanoic acid <=> Palmitoyl-CoA. ATP + Hexadecanoic acid + CoA <=> AMP + Palmitoyl-CoA + Diphosphate (R01280, EC 6.2.1.3). Catalysed by long-chain-fatty-acid---CoA ligase: acsl1b (127494358), acsl3b (127494985), acsl3a (127495399), acsl6 (127503930), acsl4b (127513515), acsl1a (127516907), acsl2 (127517084), acsl5 (127523347), acsl4a (127525700); long-chain-fatty-acid---CoA ligase: acsbg1 (127506995), 127512758, acsbg2 (127517481).
- Ubiquinone + NADH + H+ => Ubiquinol + NAD+. Ubiquinone + NADH + H+ + 4 H+ <=> Ubiquinol + NAD+ + 4 H+ (R11945, EC 7.1.1.2). Catalysed by NADH-ubiquinone oxidoreductase chain 1: ND1 (5857715); NADH-ubiquinone oxidoreductase chain 2: ND2 (5857718); NADH-ubiquinone oxidoreductase chain 3: ND3 (5857711); NADH-ubiquinone oxidoreductase chain 4: ND4 (5857717); NADH-ubiquinone oxidoreductase chain 4L: ND4L (5857714); NADH-ubiquinone oxidoreductase chain 5: ND5 (5857716); NADH-ubiquinone oxidoreductase chain 6: ND6 (5857706); NADH dehydrogenase (ubiquinone) Fe-S protein 1: ndufs1 (127514547); NADH dehydrogenase (ubiquinone) Fe-S protein 2: ndufs2 (127516612); NADH dehydrogenase (ubiquinone) Fe-S protein 3: ndufs3 (127516629); NADH dehydrogenase (ubiquinone) Fe-S protein 7: ndufs7 (127522593); NADH dehydrogenase (ubiquinone) Fe-S protein 8: ndufs8b (127494168); NADH dehydrogenase (ubiquinone) flavoprotein 1: ndufv1 (127501432); NADH dehydrogenase (ubiquinone) flavoprotein 2: ndufv2 (127507100).
- Ubiquinone + Succinate <=> Ubiquinol + Fumarate (R13223, EC 1.3.5.1). Catalysed by succinate dehydrogenase (ubiquinone) flavoprotein subunit: sdha; succinate dehydrogenase (ubiquinone) iron-sulfur subunit: 127505350, sdhb.
- D-Ribose 5-phosphate <=> 5-Phospho-alpha-D-ribose 1-diphosphate. ATP + D-Ribose 5-phosphate <=> AMP + 5-Phospho-alpha-D-ribose 1-diphosphate (R01049, EC 2.7.6.1). Catalysed by ribose-phosphate pyrophosphokinase: prps1b (127494184), prps1a (127512979).
- (Glc)3 (GlcNAc)2 (Man)9 (PP-Dol)1 + Protein asparagine <=> Dolichyl diphosphate + (Glc)3 (GlcNAc)2 (Man)9 (Asn)1. Protein asparagine + G00008 <=> Dolichyl diphosphate + G00009 (R05976, EC 2.4.99.18). Catalysed by dolichyl-diphosphooligosaccharide---protein glycosyltransferase subunit 4: ost4 (127511392); dolichyl-diphosphooligosaccharide---protein glycosyltransferase subunit 1 (ribophorin I): rpn1 (127522133); dolichyl-diphosphooligosaccharide---protein glycosyltransferase subunit 2 (ribophorin II): rpn2 (127522017); dolichyl-diphosphooligosaccharide---protein glycosyltransferase subunit DAD1/OST2: dad1 (127494788); dolichyl-diphosphooligosaccharide---protein glycosyltransferase subunit DDOST/WBP1: ddost (127504704).
- ADP + Orthophosphate <=> ATP + H2O. ATP + H2O <=> ADP + Orthophosphate (R00086, EC 3.6.1.15, 3.6.1.5, 3.6.1.-). Catalysed by adenosinetriphosphatase: 127513043, 127513044, entpd2b (127525292); apyrase: 127495847, 127495848, entpd3 (127497805), entpd8 (127514047), entpd1 (127523932); nucleoside-triphosphatase: ntpcr (127524820), 127525437.
- Malonyl-[acyl-carrier protein] + Hexadecanoyl-[acp] <=> 3-Oxostearoyl-[acp]. Hexadecanoyl-[acp] + Malonyl-[acyl-carrier protein] <=> 3-Oxostearoyl-[acp] + Acyl-carrier protein + CO2 (R07762, EC 2.3.1.179). Catalysed by 3-oxoacyl-[acyl-carrier-protein] synthase II: oxsm.
- Octanoyl-[acp] <=> Octanoic acid. Octanoyl-[acp] + H2O <=> Acyl-carrier protein + Octanoic acid (R08157, EC 3.1.2.21). Catalysed by medium-chain acyl-[acyl-carrier-protein] hydrolase: olah.
- Decanoyl-[acp] <=> Decanoic acid. Decanoyl-[acp] + H2O <=> Acyl-carrier protein + Decanoic acid (R08158, EC 3.1.2.21). Catalysed by medium-chain acyl-[acyl-carrier-protein] hydrolase: olah.
- Tetradecanoyl-[acp] <=> Tetradecanoic acid. Tetradecanoyl-[acp] + H2O <=> Acyl-carrier protein + Tetradecanoic acid (R08159, EC 3.1.2.14). Catalysed by fatty acid synthase, animal type: fasn.
- Hexadecanoyl-[acp] <=> Hexadecanoic acid. Hexadecanoyl-[acp] + H2O <=> Acyl-carrier protein + Hexadecanoic acid (R01706, EC 2.3.1.85). Catalysed by fatty acid synthase, animal type: fasn.
- Hexadecanoic acid <=> Palmitoyl-CoA. Palmitoyl-CoA + H2O <=> CoA + Hexadecanoic acid (R01274, EC 3.1.2.2, 3.1.2.22). Catalysed by acyl-coenzyme A thioesterase 1/2/4: acot20 (127502988); palmitoyl-protein thioesterase: ppt1 (127500459), ppt2b (127501093); acyl-coenzyme A thioesterase 7: acot7 (127517611).
- Palmitoyl-CoA + Retinol <=> CoA + Retinyl palmitate (R02367, EC 2.3.1.76). Catalysed by diacylglycerol O-acyltransferase 1: dgat1b.
- Links Retinyl palmitate and Hexadecanoic acid + Retinol. Retinyl palmitate + H2O <=> Retinol + Hexadecanoic acid (R02368, EC 3.1.1.-). Catalysed by patatin-like phospholipase domain-containing protein 4: pnpla4 (127510583).
- Retinol <=> Retinal. Retinol + NAD+ <=> Retinal + NADH + H+ (R02124, EC 1.1.1.1, 1.1.1.105). Catalysed by S-(hydroxymethyl)glutathione dehydrogenase / alcohol dehydrogenase: adh5 (127494235), 127494290, zgc:77938 (127494291), 127525570, 127525571; all-trans-retinol dehydrogenase (NAD+): si:dkey-221h15.4 (127502309), sdr16c5a (127502721), sdr16c5b (127515865); dehydrogenase/reductase SDR family member 7C: dhrs7ca (127509554).
- Retinoate <=> all-trans-4-Hydroxyretinoic acid. Retinoate + [Reduced NADPH---hemoprotein reductase] + Oxygen <=> all-trans-4-Hydroxyretinoic acid + [Oxidized NADPH---hemoprotein reductase] + H2O (R08392, EC 1.14.14.1, 1.14.14.-). Catalysed by cytochrome P450 family 3 subfamily A: 127508533, 127508534, 127508535, 127508536, 127508537, 127518105; cytochrome P450 family 26 subfamily A: cyp26a1 (127524130); cytochrome P450 family 26 subfamily B: cyp26b1 (127515263); cytochrome P450 family 26 subfamily C: cyp26c1 (127498017).
- Retinal <=> Retinoate. Retinal + Oxygen + H2O <=> Retinoate + Hydrogen peroxide (R02125, EC 1.2.3.1). Catalysed by aldehyde oxidase: aox6 (127521098), aox5 (127521115).
- Links Retinol and Retinyl ester. Acyl-CoA + Retinol <=> CoA + Retinyl ester (R02366, EC 2.3.1.76). Catalysed by diacylglycerol O-acyltransferase 1: dgat1b.
- Links Retinyl ester and 11-cis-Retinol. Retinyl ester + H2O <=> 11-cis-Retinol + Fatty acid (R08388, EC 3.1.1.64). Catalysed by retinoid isomerohydrolase / lutein isomerase: rpe65a (127506450).
- 11-cis-Retinol <=> 11-cis-Retinyl palmitate. Palmitoyl-CoA + 11-cis-Retinol <=> CoA + 11-cis-Retinyl palmitate (R08381, EC 2.3.1.76). Catalysed by diacylglycerol O-acyltransferase 1: dgat1b.
- 11-cis-Retinol <=> 11-cis-Retinyl palmitate. Palmitoylphosphatidylcholine + 11-cis-Retinol <=> 11-cis-Retinyl palmitate + 2-Acyl-sn-glycero-3-phosphocholine (R08389, EC 2.3.1.135). Catalysed by phosphatidylcholine-retinol O-acyltransferase: lrata (127510685), si:dkey-30k22.5 (127511716), 127519994, lratb.2 (127520054).
- Retinol <=> Retinal. Retinol + NADP+ <=> Retinal + NADPH + H+ (R08379, EC 1.1.1.300, 1.1.1.-). Catalysed by dehydrogenase/reductase SDR family member 4: dhrs4 (127515418); retinol dehydrogenase 8: rdh8a (127509762), zmp:0000001048 (127510118), zgc:109982 (127514871), 127518208, rdh8b (127518224); retinol dehydrogenase 10: rdh10b (127497441), rdh10a (127506382); retinol dehydrogenase 12: crdhl (127497792), crdh (127501403), si:dkey-73n8.3 (127505874), zgc:112332 (127505875), rdh12l (127506221), si:dkey-94e7.2 (127506634), si:ch211-107o10.3 (127515143), rdh12 (127524597).
- Links Retinol and Retinyl ester. Phosphatidylcholine + Retinol <=> 2-Acyl-sn-glycero-3-phosphocholine + Retinyl ester (R08387, EC 2.3.1.135). Catalysed by phosphatidylcholine-retinol O-acyltransferase: lrata, si:dkey-30k22.5, 127519994, lratb.2.
- CoA <=> Acyl-carrier protein. CoA + Apo-[acyl-carrier protein] <=> Adenosine 3',5'-bisphosphate + Acyl-carrier protein (R01625, EC 2.7.8.-). Catalysed by 4'-phosphopantetheinyl transferase: aasdhppt (127495197).
- Pantetheine 4'-phosphate <=> Dephospho-CoA. Dephospho-CoA + H2O <=> Pantetheine 4'-phosphate + AMP (R03036, EC 3.6.1.9). Catalysed by ectonucleotide pyrophosphatase/phosphodiesterase family member 1/3: 127500915, enpp1 (127502277).
- Acetyl-CoA <=> Malonyl-CoA. Malonyl-CoA <=> Acetyl-CoA + CO2 (R00233, EC 4.1.1.9). Catalysed by malonyl-CoA decarboxylase: mlycd (127499350).
- Malonyl-CoA <=> Very-long-chain 3-oxoacyl-CoA. Very-long-chain acyl-CoA + Malonyl-CoA <=> Very-long-chain 3-oxoacyl-CoA + CO2 + CoA (R10825, EC 2.3.1.199). Catalysed by elongation of very long chain fatty acids protein 2: elovl2 (127505908); elongation of very long chain fatty acids protein 5: elovl5 (127524876); elongation of very long chain fatty acids protein 4: elovl4a (127497670), elovl8a (127497734), elovl4b (127505083), elovl8b (127517970).
- Acetoacetyl-CoA <=> Acetoacetate. Succinyl-CoA + Acetoacetate <=> Succinate + Acetoacetyl-CoA (R00410, EC 2.8.3.5). Catalysed by 3-oxoacid CoA-transferase: 127503686, oxct1a (127517827).
- Acetoacetyl-CoA <=> Acetoacetate. ATP + Acetoacetate + CoA <=> AMP + Diphosphate + Acetoacetyl-CoA (R01357, EC 6.2.1.16). Catalysed by acetoacetyl-CoA synthetase: aacs (127512171).
- Cholesterol <=> Cholesterol sulfate. Cholesterol + Sulfate <=> Cholesterol sulfate + H2O (R08941, EC 3.1.6.2). Catalysed by steryl-sulfatase: sts (127510575).
- Cholesterol <=> Cholesterol sulfate. Cholesterol + 3'-Phosphoadenylyl sulfate <=> Cholesterol sulfate + Adenosine 3',5'-bisphosphate (R08977, EC 2.8.2.2). Catalysed by alcohol sulfotransferase: sult2st3 (127497016).
- 3alpha,7alpha-Dihydroxy-5beta-cholestane <=> 3alpha,7alpha,12alpha-Trihydroxy-5beta-cholestane. 3alpha,7alpha-Dihydroxy-5beta-cholestane + [Reduced NADPH---hemoprotein reductase] + Oxygen <=> 3alpha,7alpha,12alpha-Trihydroxy-5beta-cholestane + [Oxidized NADPH---hemoprotein reductase] + H2O (R07204, EC 1.14.14.139). Catalysed by sterol 12-alpha-hydroxylase: 127504066.
- Episterol <=> 5,7,24(28)-Ergostatrienol. Episterol + 2 Ferrocytochrome b5 + Oxygen + 2 H+ <=> 5,7,24(28)-Ergostatrienol + 2 Ferricytochrome b5 + 2 H2O (R07505). Catalysed by Delta7-sterol 5-desaturase: sc5d.
- 24-Methylenecholesterol <=> 24-epi-Campesterol. 24-Methylenecholesterol + NADPH + H+ <=> 24-epi-Campesterol + NADP+ (R11096, EC 1.3.1.-). Catalysed by Delta24-sterol reductase: dhcr24.
- Carnosine <=> beta-Alanyl-N(pi)-methyl-L-histidine. S-Adenosyl-L-methionine + Carnosine <=> S-Adenosyl-L-homocysteine + beta-Alanyl-N(pi)-methyl-L-histidine (R02144, EC 2.1.1.22). Catalysed by carnosine N-methyltransferase: carnmt1 (127512596).
- beta-Alanine <=> Carnosine. Carnosine + H2O <=> beta-Alanine + L-Histidine (R01166, EC 3.4.13.18). Catalysed by cytosolic nonspecific dipeptidase: cndp2 (127501285).
- 3-Oxopropanoate <=> beta-Alanine. beta-Alanine + 2-Oxoglutarate <=> 3-Oxopropanoate + L-Glutamate (R00908, EC 2.6.1.19). Catalysed by 4-aminobutyrate aminotransferase / (S)-3-amino-2-methylpropionate transaminase: abat.
- Propanoyl-CoA <=> (S)-Methylmalonyl-CoA. (S)-Methylmalonyl-CoA <=> Propanoyl-CoA + CO2 (R00923, EC 4.1.1.-). Catalysed by ethylmalonyl-CoA/methylmalonyl-CoA decarboxylase: echdc1 (127497726).
- Methylmalonate <=> (R)-Methylmalonyl-CoA. Methylmalonate + CoA + ATP <=> (R)-Methylmalonyl-CoA + AMP + Diphosphate (R03383, EC 6.2.1.-). Catalysed by malonyl-CoA/methylmalonyl-CoA synthetase: acsf3 (127516458).
- Propanoyl-CoA <=> 2-Methylacetoacetyl-CoA. Propanoyl-CoA + Acetyl-CoA <=> CoA + 2-Methylacetoacetyl-CoA (R00927, EC 2.3.1.16). Catalysed by acetyl-CoA acyltransferase 2: acaa2; acetyl-CoA acyltransferase: hadhb; acetyl-CoA acyltransferase 1: acaa1.
- Propanoyl-CoA <=> Enzyme N6-(S-propyldihydrolipoyl)lysine. Propanoyl-CoA + Enzyme N6-(dihydrolipoyl)lysine <=> CoA + Enzyme N6-(S-propyldihydrolipoyl)lysine (R10998, EC 2.3.1.168). Catalysed by 2-oxoisovalerate dehydrogenase E2 component (dihydrolipoyl transacylase): dbt.
- 2,5-Dichloro-4-oxohex-2-enedioate <=> 2,5-Dichloro-carboxymethylenebut-2-en-4-olide. 2,5-Dichloro-carboxymethylenebut-2-en-4-olide + H2O <=> 2,5-Dichloro-4-oxohex-2-enedioate (R06835, EC 3.1.1.45). Catalysed by carboxymethylenebutenolidase: cmbl (127506275).
- L-Glutamate <=> L-Glutamine. L-Glutamine + H2O <=> L-Glutamate + Ammonia (R00256, EC 3.5.1.2, 6.3.5.5). Catalysed by glutaminase: glsl (127507032), gls2a (127517562), glsb (127519049), gls2b (127519747), glsa (127519976); carbamoyl-phosphate synthase / aspartate carbamoyltransferase / dihydroorotase: cad.
- 2-Oxoglutaramate <=> 2-Oxoglutarate. 2-Oxoglutaramate + H2O <=> 2-Oxoglutarate + Ammonia (R00269, EC 3.5.1.3). Catalysed by omega-amidase: nit2 (127514798).
- L-Glutamate <=> (S)-1-Pyrroline-5-carboxylate. (S)-1-Pyrroline-5-carboxylate + NAD+ + 2 H2O <=> L-Glutamate + NADH + H+ (R00707, EC 1.2.1.88). Catalysed by 1-pyrroline-5-carboxylate dehydrogenase: aldh4a1.
- 2-Oxoglutarate <=> L-Glutamate. L-Glutamate + NAD+ + H2O <=> 2-Oxoglutarate + Ammonia + NADH + H+ (R00243, EC 1.4.1.3). Catalysed by glutamate dehydrogenase (NAD(P)+): glud1b, 127523582, glud1a.
- Glycine + 2-Oxoglutarate <=> Glyoxylate + L-Glutamate. Glycine + H2O + Oxygen <=> Glyoxylate + Ammonia + Hydrogen peroxide (R00366, EC 1.4.3.3). Catalysed by D-amino-acid oxidase: 127512514, dao.3 (127512516).
- Glyoxylate <=> Glycolate. Glycolate + NADP+ <=> Glyoxylate + NADPH + H+ (R00465, EC 1.1.1.79). Catalysed by glyoxylate/hydroxypyruvate reductase: grhpra, grhprb.
- Glyoxylate <=> (4R)-4-Hydroxy-2-oxoglutarate. (4R)-4-Hydroxy-2-oxoglutarate <=> Pyruvate + Glyoxylate (R00471, EC 4.1.3.16). Catalysed by 4-hydroxy-2-oxoglutarate aldolase: hoga1 (127520584).
- (4R)-4-Hydroxy-2-oxoglutarate <=> L-erythro-4-Hydroxyglutamate. L-erythro-4-Hydroxyglutamate + 2-Oxoglutarate <=> (4R)-4-Hydroxy-2-oxoglutarate + L-Glutamate (R05052, EC 2.6.1.1). Catalysed by aspartate aminotransferase, cytoplasmic: got1l1, got1; aspartate aminotransferase, mitochondrial: got2a, got2b.
- L-erythro-4-Hydroxyglutamate <=> L-1-Pyrroline-3-hydroxy-5-carboxylate. L-1-Pyrroline-3-hydroxy-5-carboxylate + NAD+ + 2 H2O <=> L-erythro-4-Hydroxyglutamate + NADH + H+ (R04444, EC 1.2.1.88). Catalysed by 1-pyrroline-5-carboxylate dehydrogenase: aldh4a1.
- L-erythro-4-Hydroxyglutamate <=> L-1-Pyrroline-3-hydroxy-5-carboxylate. L-1-Pyrroline-3-hydroxy-5-carboxylate + NADP+ + 2 H2O <=> L-erythro-4-Hydroxyglutamate + NADPH + H+ (R04445, EC 1.2.1.88). Catalysed by 1-pyrroline-5-carboxylate dehydrogenase: aldh4a1.
- L-erythro-4-Hydroxyglutamate <=> L-4-Hydroxyglutamate semialdehyde. L-erythro-4-Hydroxyglutamate + NADH + H+ <=> L-4-Hydroxyglutamate semialdehyde + NAD+ + H2O (R05051, EC 1.2.1.88). Catalysed by 1-pyrroline-5-carboxylate dehydrogenase: aldh4a1.
- L-Serine + Glyoxylate <=> Glycine + Hydroxypyruvate. L-Serine + Pyruvate <=> Hydroxypyruvate + L-Alanine (R00585, EC 2.6.1.51). Catalysed by alanine-glyoxylate transaminase / serine-glyoxylate transaminase / serine-pyruvate transaminase: 127494912, agxta, 127522069.
- Pyridoxine <=> Pyridoxine phosphate. ATP + Pyridoxine <=> ADP + Pyridoxine phosphate (R01909, EC 2.7.1.35). Catalysed by pyridoxine kinase: pdxka (127518708).
- Pyridoxine <=> Pyridoxine phosphate. Pyridoxine + Orthophosphate <=> Pyridoxine phosphate + H2O (R01911, EC 3.1.3.74). Catalysed by pyridoxal phosphatase: pdxp (127520109); pyridoxal phosphate phosphatase PHOSPHO2: phospho2 (127514766).
- Hydroxypyruvate <=> 2-Hydroxy-3-oxopropanoate (R01394, EC 5.3.1.22). Catalysed by hydroxypyruvate isomerase: hyi (127514063).
- Glycine <=> L-2-Amino-3-oxobutanoic acid. Acetyl-CoA + Glycine <=> CoA + L-2-Amino-3-oxobutanoic acid (R00371, EC 2.3.1.29). Catalysed by glycine C-acetyltransferase: gcat (127509083).
- Glycine <=> L-Threonine. L-Threonine <=> Glycine + Acetaldehyde (R00751, EC 4.1.2.48). Catalysed by threonine aldolase: tha1 (127523875).
- L-Aspartate <=> N-Acetyl-L-aspartate. Acetyl-CoA + L-Aspartate <=> CoA + N-Acetyl-L-aspartate (R00487, EC 2.3.1.17). Catalysed by aspartate N-acetyltransferase: aspnat (127516247).
- L-Aspartate <=> N-Acetyl-L-aspartate. N-Acetyl-L-aspartate + H2O <=> Acetate + L-Aspartate (R00488, EC 3.5.1.15). Catalysed by aspartoacylase: aspa (127512681).
- D-Aspartate <=> Oxaloacetate. D-Aspartate + H2O + Oxygen <=> Oxaloacetate + Ammonia + Hydrogen peroxide (R00359, EC 1.4.3.1). Catalysed by D-aspartate oxidase: ddo (127499200).
- Acetate <=> Acetyl-CoA. Acetyl-CoA + H2O <=> CoA + Acetate (R00227, EC 3.1.2.1). Catalysed by acetyl-CoA hydrolase: 127521036.
- Acetate <=> Acetyl adenylate. ATP + Acetate <=> Diphosphate + Acetyl adenylate (R00316, EC 6.2.1.1). Catalysed by acetyl-CoA synthetase: acss1, acss2, acss2l.
- Acetyl adenylate <=> Acetyl-CoA. Acetyl adenylate + CoA <=> AMP + Acetyl-CoA (R00236, EC 6.2.1.1). Catalysed by acetyl-CoA synthetase: acss1, acss2, acss2l.
- Acetaldehyde <=> Acetate. Acetaldehyde + NAD+ + H2O <=> Acetate + NADH + H+ (R00710, EC 1.2.1.3). Catalysed by aldehyde dehydrogenase (NAD+): aldh3a2a, aldh3a1, aldh3a2b, aldh16a1, 127513243; aldehyde dehydrogenase family 9 member A1: aldh9a1b, aldh9a1a.1; aldehyde dehydrogenase family 7 member A1: aldh7a1.
- Acetaldehyde <=> Acetate. Acetaldehyde + NADP+ + H2O <=> Acetate + NADPH + H+ (R00711, EC 1.2.1.5). Catalysed by aldehyde dehydrogenase (NAD(P)+): aldh3b1, aldh3b4.
- Pyruvate <=> (R)-Lactate. (R)-Lactate + 2 Ferricytochrome c <=> Pyruvate + 2 Ferrocytochrome c + 2 H+ (R00197, EC 1.1.2.4). Catalysed by D-lactate dehydrogenase (cytochrome): ldhd (127506718).
- Acetyl phosphate <=> Acetate. Acetyl phosphate + H2O <=> Acetate + Orthophosphate (R00317, EC 3.6.1.7). Catalysed by acylphosphatase: acyp1 (127498063), 127522361, acyp2 (127523005).
- Pyruvate <=> Acetyl-CoA. Pyruvate + CoA + NAD+ <=> Acetyl-CoA + CO2 + NADH + H+ (R00209, EC 1.2.1.104). Catalysed by pyruvate dehydrogenase E1 component subunit alpha: pdha1b (127505801), pdha1a (127512181); pyruvate dehydrogenase E1 component subunit beta: pdhb (127521090); dihydrolipoyl dehydrogenase: dldh; pyruvate dehydrogenase E2 component (dihydrolipoyllysine-residue acetyltransferase): dlat (127503261).
- Pyruvate <=> (S)-Lactate. (S)-Lactate + NAD+ <=> Pyruvate + NADH + H+ (R00703, EC 1.1.1.27). Catalysed by L-lactate dehydrogenase: ldhbb (127506628), ldha (127506701), ldhba (127510980).
- Pyruvate <=> L-Cysteine. L-Cysteine + H2O <=> Hydrogen sulfide + Pyruvate + Ammonia (R00782, EC 4.4.1.1, 4.4.1.13). Catalysed by kynurenine---oxoglutarate transaminase / cysteine-S-conjugate beta-lyase / glutamine---phenylpyruvate transaminase: kyat1; cystathionine gamma-lyase: 127514791, 127514792.
- L-Cystine <=> Thiocysteine. L-Cystine + H2O <=> Pyruvate + Ammonia + Thiocysteine (R02408, EC 4.4.1.1, 4.4.1.13). Catalysed by kynurenine---oxoglutarate transaminase / cysteine-S-conjugate beta-lyase / glutamine---phenylpyruvate transaminase: kyat1; cystathionine gamma-lyase: 127514791, 127514792.
- L-Cysteate <=> 3-Sulfopyruvate. L-Cysteate + 2-Oxoglutarate <=> 3-Sulfopyruvate + L-Glutamate (R02433, EC 2.6.1.1). Catalysed by aspartate aminotransferase, cytoplasmic: got1l1, got1; aspartate aminotransferase, mitochondrial: got2a, got2b.
- Pyruvate <=> Mercaptopyruvate. Mercaptopyruvate + Thioredoxin <=> Hydrogen sulfide + Pyruvate + Thioredoxin disulfide (R03105, EC 2.8.1.2). Catalysed by thiosulfate/3-mercaptopyruvate sulfurtransferase: mpst (127508454).
- Mercaptopyruvate <=> L-Cysteine. L-Cysteine + 2-Oxoglutarate <=> Mercaptopyruvate + L-Glutamate (R00895, EC 2.6.1.3). Catalysed by cysteine transaminase: cisd1 (127525471).
- 3-Sulfinylpyruvate <=> 3-Sulfino-L-alanine. 3-Sulfino-L-alanine + 2-Oxoglutarate <=> 3-Sulfinylpyruvate + L-Glutamate (R02619, EC 2.6.1.1). Catalysed by aspartate aminotransferase, cytoplasmic: got1l1, got1; aspartate aminotransferase, mitochondrial: got2a, got2b.
- 3-Sulfino-L-alanine <=> L-Cysteine. L-Cysteine + Oxygen <=> 3-Sulfino-L-alanine (R00893, EC 1.13.11.20). Catalysed by cysteine dioxygenase: cdo1 (127517338).
- L-Cysteine + [Enzyme]-cysteine <=> [Enzyme]-S-sulfanylcysteine. [Enzyme]-cysteine + L-Cysteine <=> [Enzyme]-S-sulfanylcysteine + L-Alanine (R07460, EC 2.8.1.7). Catalysed by cysteine desulfurase: nfs1 (127522454).
- 3-Sulfino-L-alanine <=> Hypotaurine. 3-Sulfino-L-alanine <=> Hypotaurine + CO2 (R02466, EC 4.1.1.15, 4.1.1.29). Catalysed by glutamate decarboxylase: gad3, gad2, gad1b, gad1a; sulfinoalanine decarboxylase / aspartate 1-decarboxylase: csad.
- Taurine <=> L-Cysteate. L-Cysteate <=> Taurine + CO2 (R01682, EC 4.1.1.15, 4.1.1.29). Catalysed by glutamate decarboxylase: gad3, gad2, gad1b, gad1a; sulfinoalanine decarboxylase / aspartate 1-decarboxylase: csad.
- Hypotaurine <=> Taurine. Hypotaurine + NADPH + H+ + Oxygen <=> Taurine + NADP+ + H2O (R12959, EC 1.8.1.-). Catalysed by dimethylaniline monooxygenase (N-oxide forming) / hypotaurine monooxygenase: si:dkey-239i20.2 (127502673), si:dkey-239i20.4 (127502676).
- Mercaptopyruvate <=> L-Cysteine. L-Cysteine + 2-Oxoglutarate <=> Mercaptopyruvate + Glutamate (R00896, EC 2.6.1.1). Catalysed by aspartate aminotransferase, cytoplasmic: got1l1, got1; aspartate aminotransferase, mitochondrial: got2a, got2b.
